One subsystem of B_fragilis_HM_709 (behzadk/ParaGEM), a genome-scale metabolic model of an organism or community that the file does not name: 3 reactions and 3 genes.
The model file names no subsystems; reactions are grouped by the subsystem or pathway that their identifiers have in BiGG, VMH, KEGG or MetaCyc, so a group may be only a fragment of its pathway.

- ATP + Butyrate (n-C4:0) => ADP + Butanoyl phosphate in the cytosol. Butyrate kinase (EC 2.7.2.7), encoded by EIK37708_1.
- Butanoyl-CoA + Phosphate <=> CoA + Butanoyl phosphate in the cytosol. Phosphate butyryltransferase (EC 2.3.1.19), encoded by EIK37707_1.
- CO2 + H2O <=> H+ + Bicarbonate in the cytosol. HCO3 equilibration reaction (EC 4.2.1.1), encoded by EIK36947_1 (can also be spontaneous).

Subsystem: Butanoate metabolism